Porphyrin metabolism - Methanobacterium sp. MZ-A1
KEGG pathway metn00860
Organism: Methanobacterium sp. MZ-A1 (Prokaryotes > Archaea > Methanobacteriota > Methanobacterium)
Derived from the reference map by orthology, which does not show that the pathway is active here.
Class: Metabolism > Metabolism of cofactors and vitamins

Cobalamin biosynthesis, anaerobic, uroporphyrinogen III => sirohydrochlorin => cobyrinate a,c-diamide (module M00924, complete in this genome)
1) Uroporphyrinogen III => Precorrin 2. 2 S-Adenosyl-L-methionine + Uroporphyrinogen III <=> 2 S-Adenosyl-L-homocysteine + Precorrin 2 (R03194, EC 2.1.1.107). Catalysed by uroporphyrin-III C-methyltransferase: BK008_08880.
2) Precorrin 2 => Sirohydrochlorin. Precorrin 2 + NAD+ <=> Sirohydrochlorin + NADH + H+ (R03947, EC 1.3.1.76). Catalysed by precorrin-2 dehydrogenase: BK008_06410.
3) Sirohydrochlorin => Cobalt-sirohydrochlorin. Sirohydrochlorin + Cobalt ion <=> Cobalt-sirohydrochlorin + 2 H+ (R05807, EC 4.99.1.3). Catalysed by sirohydrochlorin cobalto/nickelchelatase: BK008_04595.
4) Cobalt-sirohydrochlorin => Cobalt-factor III. Cobalt-sirohydrochlorin + S-Adenosyl-L-methionine <=> Cobalt-factor III + S-Adenosyl-L-homocysteine (R05808, EC 2.1.1.151). Catalysed by precorrin-2/cobalt-factor-2 C20-methyltransferase: BK008_04825.
5) Cobalt-factor III => Cobalt-precorrin 4. S-Adenosyl-L-methionine + Cobalt-factor III + Reduced acceptor <=> S-Adenosyl-L-homocysteine + Cobalt-precorrin 4 + Acceptor (R11580, EC 2.1.1.272). Catalysed by precorrin-3B C17-methyltransferase / cobalt-factor III methyltransferase: BK008_05120.
6) Cobalt-precorrin 4 => Cobalt-precorrin 5A. Cobalt-precorrin 4 + S-Adenosyl-L-methionine <=> Cobalt-precorrin 5A + S-Adenosyl-L-homocysteine (R05810, EC 2.1.1.271). Catalysed by precorrin-4/cobalt-precorrin-4 C11-methyltransferase: BK008_00060.
7) Cobalt-precorrin 5A => Cobalt-precorrin 5B. Cobalt-precorrin 5A + H2O <=> Cobalt-precorrin 5B + Acetaldehyde (R07772, EC 3.7.1.12). Catalysed by cobalt-precorrin 5A hydrolase: BK008_05150.
8) Cobalt-precorrin 5B => Cobalt-precorrin 6. Cobalt-precorrin 5B + S-Adenosyl-L-methionine <=> Cobalt-precorrin 6 + S-Adenosyl-L-homocysteine (R07773, EC 2.1.1.195). Catalysed by cobalt-precorrin-5B (C1)-methyltransferase: BK008_09050.
9) Cobalt-precorrin 6 => Cobalt-dihydro-precorrin 6. Cobalt-precorrin 6 + NADH + H+ <=> Cobalt-dihydro-precorrin 6 + NAD+ (R05812, EC 1.3.1.106). Catalysed by precorrin-6A/cobalt-precorrin-6A reductase: BK008_08205.
10) Cobalt-dihydro-precorrin 6 => Cobalt-precorrin 7. Cobalt-dihydro-precorrin 6 + S-Adenosyl-L-methionine <=> Cobalt-precorrin 7 + S-Adenosyl-L-homocysteine + CO2 (R07774, EC 2.1.1.196). Catalysed by cobalt-precorrin-6B (C15)-methyltransferase: BK008_11720.
11) Cobalt-precorrin 7 => Cobalt-precorrin 8. Cobalt-precorrin 7 + S-Adenosyl-L-methionine <=> Cobalt-precorrin 8 + S-Adenosyl-L-homocysteine (R07775, EC 2.1.1.289). Catalysed by cobalt-precorrin-7 (C5)-methyltransferase: BK008_05645.
12) Cobalt-precorrin 8 <=> Cobyrinate (R05814, EC 5.4.99.60). Catalysed by precorrin-8X/cobalt-precorrin-8 methylmutase: cbiC (BK008_08805).
13) Cobyrinate => Cob(II)yrinate a,c diamide. Cobyrinate + 2 L-Glutamine + 2 ATP + 2 H2O <=> Cob(II)yrinate a,c diamide + 2 L-Glutamate + 2 ADP + 2 Orthophosphate (R05815, EC 6.3.5.11). Catalysed by cobyrinic acid a,c-diamide synthase: BK008_05375.

Cobalamin biosynthesis, aerobic, uroporphyrinogen III => precorrin 2 => cobyrinate a,c-diamide (module M00925, partly present)
1) Uroporphyrinogen III => Precorrin 2. Reaction R03194 (BK008_08880), as in step 1 of module M00924.
2) Precorrin 2 => Precorrin 3A. S-Adenosyl-L-methionine + Precorrin 2 <=> S-Adenosyl-L-homocysteine + Precorrin 3A + H+ (R03948, EC 2.1.1.130). Catalysed by precorrin-2/cobalt-factor-2 C20-methyltransferase: BK008_04825.
3) Precorrin 3A => Precorrin 3B. Reaction R05217. No gene is listed for this step.
4) Precorrin 3B => Precorrin 4. S-Adenosyl-L-methionine + Precorrin 3B <=> S-Adenosyl-L-homocysteine + Precorrin 4 (R05180, EC 2.1.1.131). Catalysed by precorrin-3B C17-methyltransferase / cobalt-factor III methyltransferase: BK008_05120.
5) Precorrin 4 => Precorrin 5. S-Adenosyl-L-methionine + Precorrin 4 <=> S-Adenosyl-L-homocysteine + Precorrin 5 (R05181, EC 2.1.1.133). Catalysed by precorrin-4/cobalt-precorrin-4 C11-methyltransferase: BK008_00060.
6) Precorrin 5 => Precorrin 6X. Reaction R05219. No gene is listed for this step.
7) Precorrin 6X => Precorrin 6Y. Precorrin 6Y + NADP+ <=> Precorrin 6X + NADPH + H+ (R05150, EC 1.3.1.54). Catalysed by precorrin-6A/cobalt-precorrin-6A reductase: BK008_08205.
8) Precorrin 6Y => Precorrin 8X. Reaction R05149. No gene is listed for this step.
9) Precorrin 8X <=> Hydrogenobyrinate (R05177, EC 5.4.99.61). Catalysed by precorrin-8X/cobalt-precorrin-8 methylmutase: cbiC.
10) Hydrogenobyrinate => Hydrogenobyrinate a,c diamide. Hydrogenobyrinate + 2 L-Glutamine + 2 ATP + 2 H2O <=> Hydrogenobyrinate a,c diamide + 2 Orthophosphate + 2 L-Glutamate + 2 ADP (R05224, EC 6.3.5.9). Catalysed by cobyrinic acid a,c-diamide synthase: BK008_05375.
11) Hydrogenobyrinate a,c diamide => Cob(II)yrinate a,c diamide. Hydrogenobyrinate a,c diamide + Cobalt ion + ATP + H2O <=> Cob(II)yrinate a,c diamide + Orthophosphate + ADP + H+ (R05227, EC 6.6.1.2). Catalysed by cobaltochelatase CobN: BK008_08610, BK008_08670, BK008_08675, BK008_08680.

Heme biosynthesis, plants and bacteria, glutamate => heme (module M00121, partly present)
1) L-Glutamate => L-Glutamyl-tRNA(Glu). tRNA(Glu) + L-Glutamate + ATP <=> L-Glutamyl-tRNA(Glu) + Diphosphate + AMP (R05578, EC 6.1.1.17). Catalysed by glutamyl-tRNA synthetase: BK008_00115.
2) L-Glutamyl-tRNA(Glu) => (S)-4-Amino-5-oxopentanoate. L-Glutamyl-tRNA(Glu) + NADPH + H+ <=> (S)-4-Amino-5-oxopentanoate + tRNA(Glu) + NADP+ (R04109, EC 1.2.1.70). Catalysed by glutamyl-tRNA reductase: BK008_06405.
3) (S)-4-Amino-5-oxopentanoate => 5-Aminolevulinate. 5-Aminolevulinate <=> (S)-4-Amino-5-oxopentanoate (R02272, EC 5.4.3.8). Catalysed by glutamate-1-semialdehyde 2,1-aminomutase: BK008_08810.
4) 5-Aminolevulinate => Porphobilinogen. 2 5-Aminolevulinate <=> Porphobilinogen + 2 H2O (R00036, EC 4.2.1.24). Catalysed by porphobilinogen synthase: BK008_09890.
5) Porphobilinogen => Hydroxymethylbilane. 4 Porphobilinogen + H2O <=> Hydroxymethylbilane + 4 Ammonia (R00084, EC 2.5.1.61). Catalysed by hydroxymethylbilane synthase: BK008_07615.
6) Hydroxymethylbilane => Uroporphyrinogen III. Hydroxymethylbilane <=> Uroporphyrinogen III + H2O (R03165, EC 4.2.1.75). Catalysed by uroporphyrinogen-III synthase: BK008_08875.
7) Uroporphyrinogen III => Coproporphyrinogen III. Reaction R03197. No gene is listed for this step.
8) Coproporphyrinogen III => Protoporphyrinogen IX. Reaction R03220 or R06895. No gene is listed for this step.
9) Protoporphyrinogen IX => Protoporphyrin. Protoporphyrinogen IX + 3 Quinone <=> Protoporphyrin + 3 Hydroquinone (R09489, EC 1.3.5.3). Catalysed by menaquinone-dependent protoporphyrinogen oxidase: BK008_06950.
10) Protoporphyrin => Heme. Reaction R00310. No gene is listed for this step.

Coenzyme F430 biosynthesis, sirohydrochlorin => coenzyme F430 (module M00836, partly present)
1) Sirohydrochlorin => Nickel-sirohydrochlorin. Sirohydrochlorin + Nickel(2+) <=> Nickel-sirohydrochlorin + 2 H+ (R11626, EC 4.99.1.11). Catalysed by sirohydrochlorin cobalto/nickelchelatase: BK008_04595.
2) Nickel-sirohydrochlorin => Nickel-sirohydrochlorin a,c-diamide. Reaction R11627. No gene is listed for this step.
3) Nickel-sirohydrochlorin a,c-diamide => 15,17(3)-Seco-F430-17(3)-acid. ATP + Nickel-sirohydrochlorin a,c-diamide + 3 Reduced acceptor + H2O <=> ADP + Orthophosphate + 15,17(3)-Seco-F430-17(3)-acid + 3 Acceptor (R11628, EC 6.3.3.7). Catalysed by Ni-sirohydrochlorin a,c-diamide reductive cyclase subunit CfbC: BK008_07360; Ni-sirohydrochlorin a,c-diamide reductive cyclase subunit CfbD: BK008_05605.
4) 15,17(3)-Seco-F430-17(3)-acid => Coenzyme F430. 15,17(3)-Seco-F430-17(3)-acid + ATP <=> Coenzyme F430 + ADP + Orthophosphate (R11629, EC 6.4.1.9). Catalysed by coenzyme F430 synthetase: BK008_07610.

Further reactions
* Adenosyl cobyrinate a,c diamide => Adenosyl cobyrinate hexaamide. Adenosyl cobyrinate a,c diamide + 4 L-Glutamine + 4 ATP + 4 H2O <=> Adenosyl cobyrinate hexaamide + 4 L-Glutamate + 4 Orthophosphate + 4 ADP (R05225, EC 6.3.5.10). Catalysed by adenosylcobyric acid synthase: BK008_08320.
* Adenosyl cobyrinate hexaamide => Adenosyl cobinamide. ATP + Adenosyl cobyrinate hexaamide + (R)-1-Aminopropan-2-ol <=> ADP + Orthophosphate + Adenosyl cobinamide (R07302, EC 6.3.1.10). Catalysed by adenosylcobinamide-phosphate synthase: BK008_05160.
* Adenosyl cobyrinate hexaamide => Adenosyl cobinamide phosphate. Adenosyl cobyrinate hexaamide + D-1-Aminopropan-2-ol O-phosphate + ATP <=> Adenosyl cobinamide phosphate + ADP + Orthophosphate (R06529, EC 6.3.1.10). Catalysed by adenosylcobinamide-phosphate synthase: BK008_05160.
* Adenosyl cobinamide phosphate => Adenosine-GDP-cobinamide. Adenosyl cobinamide phosphate + GTP <=> Adenosine-GDP-cobinamide + Diphosphate (R05222, EC 2.7.7.62). Catalysed by adenosylcobinamide-phosphate guanylyltransferase: BK008_02990.
* Adenosine-GDP-cobinamide + alpha-Ribazole => Cobamide coenzyme. Cobamide coenzyme + GMP <=> Adenosine-GDP-cobinamide + alpha-Ribazole (R05223, EC 2.7.8.26). Catalysed by adenosylcobinamide-GDP ribazoletransferase: BK008_02865.
* Fe2+ => Fe3+. Oxygen + 4 Fe2+ + 4 H+ <=> 4 Fe3+ + 2 H2O (R00078, EC 1.16.3.1). Catalysed by bacterioferritin: BK008_08955.
* Adenosyl cobinamide => Adenosyl cobyrinate hexaamide. Adenosyl cobyrinate hexaamide + (R)-1-Aminopropan-2-ol <=> Adenosyl cobinamide + H2O (R05226, EC 3.5.1.90). Catalysed by adenosylcobinamide hydrolase: BK008_08620.

Modules complete in this genome
* Cobalamin biosynthesis, anaerobic, uroporphyrinogen III => sirohydrochlorin => cobyrinate a,c-diamide (M00924)
